Phosphatidylcholine Biosynthesis PC(20:3(5Z,8Z,11Z)/24:1(15Z)) (SMP0070325, PW071341)

Organism: Mus musculus
Category: Metabolic
Propagated by homology from PW015549

Description:
Phosphatidylcholines (PC) are a class of phospholipids that incorporate a phosphocholine headgroup into a diacylglycerol backbone. They are the most abundant phospholipid in eukaryotic cell membranes and has both structural and signalling roles. In eukaryotes, there exist two phosphatidylcholine biosynthesis pathways: the Kennedy pathway and the methylation pathway. The Kennedy pathway begins with the direct phosphorylation of free choline into phosphocholine followed by conversion into CDP-choline and subsequently phosphatidylcholine. It is the major synthesis route in animals. The methylation pathway involves the 3 successive methylations of phosphatidylethanolamine to form phosphatidylcholine. The first reaction of the Kennedy pathway involves the cytosol-localized enzyme choline/ethanolamine kinase catalyzing the conversion of choline into phosphocholine. Second, choline-phosphate cytidylyltransferase, localized to the endoplasmic reticulum membrane, catalyzes the conversion of phosphocholine to CDP-choline. Last, choline/ethanolaminephosphotransferase catalyzes phosphatidylcholine biosynthesis from CDP-choline. It requires either magnesium or manganese ions as cofactors. A parallel Kennedy pathway forms phosphatidylethanolamine from ethanolamine - the only difference being a different enzyme, ethanolamine-phosphate cytidylyltransferase, catalyzing the second step. Phosphatidylethanolamine is also synthesized from phosphatidylserine in the mitochondrial membrane by phosphatidylserine decarboxylase. Phosphatidylethanolamine funnels into the methylation pathway in which phosphatidylethanolamine N-methyltransferase (PEMT) then catalyzes three sequential N-methylation steps to convert phosphatidylethanolamine to phosphatidylcholine. PEMT uses S-adenosyl-L-methionine as a methyl donor.

Steps:
1. PS(20:3(5Z,8Z,11Z)/24:1(15Z)) => Carbon dioxide + PE(20:3(5Z,8Z,11Z)/24:1(15Z)); catalyst: Phosphatidylserine decarboxylase proenzyme, mitochondrial (Pisd)
2. Transport: PE(20:3(5Z,8Z,11Z)/24:1(15Z)) [Mitochondrial Inner Membrane] => PE(20:3(5Z,8Z,11Z)/24:1(15Z)) [Mitochondrial membrane]
3. Transport: PE(20:3(5Z,8Z,11Z)/24:1(15Z)) [Endoplasmic Reticulum Membrane] => PE(20:3(5Z,8Z,11Z)/24:1(15Z)) [Mitochondrial membrane]
4. PE(20:3(5Z,8Z,11Z)/24:1(15Z)) + S-Adenosylmethionine => S-Adenosylhomocysteine + PE-NMe(20:3(5Z,8Z,11Z)/24:1(15Z)); catalyst: Phosphatidylethanolamine N-methyltransferase (Pemt)
5. PE-NMe(20:3(5Z,8Z,11Z)/24:1(15Z)) + S-Adenosylmethionine => S-Adenosylhomocysteine + PE-NMe2(20:3(5Z,8Z,11Z)/24:1(15Z)); catalyst: Phosphatidylethanolamine N-methyltransferase (Pemt); EC 2.1.1.71
6. PE-NMe2(20:3(5Z,8Z,11Z)/24:1(15Z)) + S-Adenosylmethionine => S-Adenosylhomocysteine + PC(20:3(5Z,8Z,11Z)/24:1(15Z)); catalyst: Phosphatidylethanolamine N-methyltransferase (Pemt); EC 2.1.1.71
7. Transport: PC(20:3(5Z,8Z,11Z)/24:1(15Z)) [Endoplasmic Reticulum Membrane] => PC(20:3(5Z,8Z,11Z)/24:1(15Z)) [Mitochondrial membrane]
8. Ethanolamine + Adenosine triphosphate => Adenosine diphosphate + Hydrogen Ion + O-Phosphoethanolamine; catalyst: Choline kinase alpha (Chka); EC 2.7.1.82
9. Cytidine triphosphate + O-Phosphoethanolamine => CDP-Ethanolamine + Pyrophosphate; catalyst: Ethanolamine-phosphate cytidylyltransferase (Pcyt2); EC 2.7.7.14
10. DG(20:3(5Z,8Z,11Z)/24:1(15Z)/0:0) + CDP-Ethanolamine => Cytidine monophosphate + PE(20:3(5Z,8Z,11Z)/24:1(15Z)); catalyst: Choline/ethanolaminephosphotransferase 1 (Cept1)
11. Choline + Adenosine triphosphate => Adenosine diphosphate + Phosphorylcholine; catalyst: Choline kinase alpha (Chka)
12. Cytidine triphosphate + Phosphorylcholine => CDP-Choline + Pyrophosphate; catalyst: Choline-phosphate cytidylyltransferase A (Pcyt1a); EC 2.7.7.15
13. DG(20:3(5Z,8Z,11Z)/24:1(15Z)/0:0) + CDP-Choline => Cytidine monophosphate + Hydrogen Ion + PC(20:3(5Z,8Z,11Z)/24:1(15Z)); catalyst: Choline/ethanolaminephosphotransferase 1 (Cept1)

Proteins:
Choline-phosphate cytidylyltransferase A (Pcyt1a, P49586); Ethanolamine-phosphate cytidylyltransferase (Pcyt2, Q922E4); Choline kinase alpha (Chka, O54804); Choline/ethanolaminephosphotransferase 1 (Cept1, Q8BGS7); Phosphatidylethanolamine N-methyltransferase (Pemt, Q61907); Phosphatidylserine decarboxylase proenzyme, mitochondrial (Pisd, Q8BSF4)

Metabolites:
Adenosine diphosphate; Adenosine triphosphate; CDP-Choline; CDP-Ethanolamine; Carbon dioxide; Choline; Cytidine monophosphate; Cytidine triphosphate; DG(20:3(5Z,8Z,11Z)/24:1(15Z)/0:0); Ethanolamine; Hydrogen Ion; O-Phosphoethanolamine; PC(20:3(5Z,8Z,11Z)/24:1(15Z)); PE(20:3(5Z,8Z,11Z)/24:1(15Z)); PE-NMe(20:3(5Z,8Z,11Z)/24:1(15Z)); PE-NMe2(20:3(5Z,8Z,11Z)/24:1(15Z)); PS(20:3(5Z,8Z,11Z)/24:1(15Z)); Phosphorylcholine; Pyrophosphate; S-Adenosylhomocysteine; S-Adenosylmethionine